One subsystem of KBase model GCF_000018945.1, a genome-scale metabolic model of Thermotoga neapolitana DSM 4359: 3 reactions and 5 genes.
The model file names no subsystems; reactions are grouped by the subsystem or pathway that their identifiers have in BiGG, VMH, KEGG or MetaCyc, so a group may be only a fragment of its pathway.

1. glycerol:NAD+ 2-oxidoreductase, EC 1.1.1.6
   NAD + Glycerol <-> NADH + H+ + Glycerone  (cytosol)
   Genes: CTN_RS01215
   KEGG R01034

2. ATP:glycerol 3-phosphotransferase, EC 2.7.1.30
   ATP + Glycerol <-> ADP + H+ + Glycerol-3-phosphate  (cytosol)
   Genes: CTN_RS05270 and CTN_RS01895
   KEGG R00847

3. D-Glyceraldehyde:NAD+ oxidoreductase, EC 1.2.1.3
   H2O + NAD + D-Glyceraldehyde -> NADH + 2 H+ + Glycerate  (cytosol)
   Genes: CTN_RS07730 and CTN_RS01840
   KEGG R01752

Genes: CTN_RS01215, CTN_RS05270, CTN_RS01895, CTN_RS07730, CTN_RS01840

Subsystem: Glycerolipid metabolism